A KEGG organism pathway
Organism: Pseudoxanthomonas suwonensis J1 (Prokaryotes > Bacteria > other Gammaproteobacteria > Pseudoxanthomonas)
Genes are placed on KEGG's reference pathway by orthology. The organism may not use every step.

[Interactions and regulation (reference wiring, genes placed by orthology)]
- WQ53_04520 [ampC] inhibits beta-Lactam antibiotics.
- beta-Lactam antibiotics indirectly activates WQ53_07025 [ampG].
- WQ53_07025 [ampG] indirectly activates WQ53_00585 [nagZ].

[Genes]
- WQ53_07025: signal transduction protein [K08218]
- WQ53_00585: beta-hexosaminidase [K01207; EC 3.2.1.52]
- WQ53_04520: beta-lactamase [K01467; EC 3.5.2.6]

This pathway is beta-Lactam resistance - Pseudoxanthomonas suwonensis J1.
KEGG pathway psuw01501
Class: Human Diseases > Drug resistance: antimicrobial

The beta-lactam antibiotics are the most widely used group of antibiotics, which exert their effect by interfering with the structural crosslinking of peptidoglycans in bacterial cell walls. Over the past decades, a rapid increase in the number of beta-lactam-resistant clinical isolates is observed. Bacterial resistance to beta-lactam antibiotics can be achieved by any of the following strategies: producing inactivating enzymes called beta-lactamases, altering the beta-lactam targets of penicillin-binding proteins (PBPs), reducing transport of beta-lactams into the periplasmic space via changes in porins, and using the mechanisms for exclusion of beta-lactams by way of efflux pumps. Resistance may result from intrinsic properties of organisms, through gene mutations, and through plasmid- and transposon-specified genes.

[Modules complete in this genome]
- beta-Lactam resistance, Bla system (M00627)
